Fructose and mannose metabolism in Salmonella enterica subsp enterica serovar Enteritidis str 607308 9
Subsystem of AGORA2 Salmonella enterica subsp enterica serovar Enteritidis str 607308 9, a genome-scale metabolic model of Salmonella enterica subsp enterica serovar Enteritidis str 607308 9, version 2.01. It holds 19 reactions and 20 genes.

- D-Fructose 1-phosphate <=> Dihydroxyacetone phosphate + D-Glyceraldehyde in the cytosol. D-Fructose 1-Phosphate D-Glyceraldehyde-3-Phosphate-Lyase (EC 4.1.2.13), encoded by SEEE3089_RS35750. Rhea 30854; KEGG R02568; MetaNetX MNXR99460.
- L-Fuculose 1-phosphate <=> Dihydroxyacetone phosphate + (S)-lactaldehyde in the cytosol. L-fuculose 1-phosphate aldolase (EC 4.1.2.17), encoded by SEEE3089_RS35275. MetaNetX MNXR82812.
- L-Rhamnulose 1-phosphate <=> Dihydroxyacetone phosphate + (S)-lactaldehyde in the cytosol. Rhamnulose-1-phosphate aldolase (EC 4.1.2.19), encoded by SEEE3089_RS32455. MetaNetX MNXR84117.
- L-fucose <=> L-fuculose in the cytosol. L-fucose isomerase (EC 5.3.1.25), encoded by SEEE3089_RS35285. MetaNetX MNXR2192.
- ATP + L-fuculose => ADP + L-Fuculose 1-phosphate + H+ in the cytosol. L-fuculokinase (EC 2.7.1.51), encoded by SEEE3089_RS35290. MetaNetX MNXR2193.
- ATP + D-Mannose => ADP + H+ + D-Mannose 6-phosphate in the cytosol. Hexokinase (D-Mannose:ATP) (EC 2.7.1.1, 2.7.1.7), no gene assigned. Rhea 11031; KEGG R01326; MetaNetX MNXR95795.
- D-Mannose 6-phosphate <=> D-Fructose 6-phosphate in the cytosol. Mannose-6-Phosphate Isomerase (EC 5.3.1.8), encoded by SEEE3089_RS32585 or SEEE3089_RS30235 or SEEE3089_RS38060 or SEEE3089_RS30125. KEGG R01819; MetaNetX MNXR101382.
- D-Mannitol 1-phosphate + NAD+ <=> D-Fructose 6-phosphate + H+ + NADH in the cytosol. mannitol-1-phosphate 5-dehydrogenase (EC 1.1.1.17), encoded by SEEE3089_RS29465. MetaNetX MNXR83262.
- NAD+ + D-Sorbitol 6-phosphate <=> D-Fructose 6-phosphate + H+ + NADH in the cytosol. sorbitol-6-phosphate dehydrogenase (EC 1.1.1.140), encoded by SEEE3089_RS34570. MetaNetX MNXR84172.
- D-Mannose 1-phosphate <=> D-Mannose 6-phosphate in the cytosol. Phosphomannomutase (EC 5.4.2.8), encoded by SEEE3089_RS30240 or SEEE3089_RS30130. Rhea 11143; KEGG R01818; MetaNetX MNXR101729.
- GDP + H+ + D-Mannose 1-phosphate => GDP-alpha-D-mannose(2-) + phosphate in the cytosol. Mannose-1-Phosphate Guanylyltransferase (GDP) (EC 2.7.7.22), encoded by SEEE3089_RS30125 or SEEE3089_RS30235. Rhea 12908; KEGG R00883; MetaNetX MNXR101376.
- GDP-alpha-D-mannose(2-) => GDP-4-dehydro-6-deoxy-alpha-D-mannose(2-) + H2O in the cytosol. GDP-D-Mannose Dehydratase (EC 4.2.1.47), encoded by SEEE3089_RS30105. Rhea 23823; KEGG R00888; MetaNetX MNXR100377.
- GDP-4-dehydro-6-deoxy-alpha-D-mannose(2-) + H+ + NADPH => GDP-L-fucose(2-) + NADP+ in the cytosol. GDP-L-Fucose Synthase (EC 1.1.1.271), encoded by SEEE3089_RS30110. Rhea 18888; KEGG R05692; MetaNetX MNXR100108.
- H2O + mannotriose (beta-1,4) <=> D-Galactose + Melibiose in the cytosol. Alpha-galactosidase (EC 3.2.1.22), encoded by SEEE3089_RS31710. MetaNetX MNXR79744.
- L-Rhamnose <=> L-Rhamnulose in the cytosol. L-rhamnose isomerase (EC 5.3.1.14), encoded by SEEE3089_RS32460. MetaNetX MNXR4630.
- ATP + L-Rhamnulose => ADP + H+ + L-Rhamnulose 1-phosphate in the cytosol. rhamnulokinase (EC 2.7.1.5), encoded by SEEE3089_RS32465. MetaNetX MNXR4631.
- NAD+ + D-glucitol => D-Fructose + H+ + NADH in the cytosol. D-Sorbitol Dehydrogenase (D-Fructose Producing) (EC 1.1.1.14, 1.1.1.15), no gene assigned. KEGG R00875; MetaNetX MNXR104283.
- ATP + D-Fructose => ADP + D-Fructose 6-phosphate + H+ in the cytosol. Hexokinase (D-Fructose:ATP) (EC 2.7.1.1, 2.7.1.4), encoded by SEEE3089_RS32565. KEGG R00867; MetaNetX MNXR100614.
- D-glucose <=> D-Fructose in the cytosol. xylose isomerase (EC 5.3.1.5), encoded by SEEE3089_RS29340. MetaNetX MNXR93649.